One subsystem of Lactobacillus brevis BSO 464 (Tjmoutinho/Lactobacillus), a genome-scale metabolic model of Levilactobacillus brevis BSO 464: 3 reactions and 1 gene.
The model file names no subsystems; reactions are grouped by the subsystem or pathway that their identifiers have in BiGG, VMH, KEGG or MetaCyc, so a group may be only a fragment of its pathway.

1. rxn07680, EC 1.1.1.211, 1.1.1.35
   NAD + 3-Hydroxy-OPC8-CoA <-> NADH + H+ + 3-Oxo-OPC8-CoA  (cytosol)
   Genes: 1334191_._3_._peg_._142

2. rxn07688, EC 1.1.1.211, 1.1.1.35
   NAD + 3-Hydroxy-OPC4-CoA <-> NADH + H+ + 3-Oxo-OPC4-CoA  (cytosol)
   Genes: 1334191_._3_._peg_._142

3. rxn07684, EC 1.1.1.211, 1.1.1.35
   NAD + 3-Hydroxy-OPC6-CoA <-> NADH + H+ + 3-Oxo-OPC6-CoA  (cytosol)
   Genes: 1334191_._3_._peg_._142

Subsystem: alpha-Linolenic acid metabolism